Lysine biosynthesis in Weissella koreensis (strain KACC 15510)
Subsystem of Path2Models BMID000000140539, a genome-scale metabolic model of Weissella koreensis (strain KACC 15510). It holds 4 reactions and 9 genes.
The model assigns no subsystems; reactions are grouped by the KEGG pathway of their KEGG reaction, so a group may be only a fragment of its pathway. Arrows are two-way because the pipeline did not curate directions.

reaction | equation | compartment | EC | gene rule | PMID
UDP-N-acetylmuramoyl-L-alanyl-D-glutamyl-meso-2,6-diaminoheptanedioate:D-alanyl-D-alanine ligase(ADP-forming) | H(+) + UDP-N-acetylmuramoyl-L-alanyl-D-glutamyl-6-carboxy-L-lysyl-D-alanyl-D-alanine + ADP + phosphate <=> UDP-N-acetylmuramoyl-L-alanyl-D-gamma-glutamyl-meso-2,6-diaminoheptanedioate(4-) + ATP + D-alanyl-D-alanine | intracellular | 6.3.2.10, 6.3.2.15 | WKK_RS02255 or MetaCyc_GH3T_465_MONOMER | -
UDP-N-acetylmuramoyl-L-alanyl-D-glutamate:(L)-meso-2,6-diaminoheptanedioate gamma-ligase (ADP-forming) | H(+) + UDP-N-acetylmuramoyl-L-alanyl-D-gamma-glutamyl-meso-2,6-diaminoheptanedioate(4-) + ADP + phosphate <=> ATP + meso-2,6-diaminopimelic acid dizwitterion + UDP-N-acetylmuramoyl-L-alanyl-D-glutamate(4-) | intracellular | 6.3.2.13 | WKK_RS00605 or WKK_RS02930 or MetaCyc_GH3T_601_MONOMER | -
R04467 | (S)-2-acetamido-6-oxopimelate(2-) + L-glutamate <=> N-acetyl-LL-2,6-diaminopimelate(1-) + 2-oxoglutarate | intracellular | 2.6.1.- | WKK_RS05500 | -
N-Succinyl-LL-2,6-diaminoheptanedioate amidohydrolase | succinate(2-) + (2S,6S)-2,6-diaminopimelic acid dizwitterion <=> N-(3-carboxylatopropionyl)-LL-2,6-diaminopimelate(2-) + H2O | intracellular | 3.5.1.18 | pepV or WKK_RS03480 or MetaCyc_GH3T_714_MONOMER | -

Genes: WKK_RS02255, MetaCyc_GH3T_465_MONOMER, WKK_RS05500, pepV, WKK_RS03480, MetaCyc_GH3T_714_MONOMER, WKK_RS00605, WKK_RS02930, MetaCyc_GH3T_601_MONOMER